One subsystem of 43771.9 (emmamglass/PATHGENN), a genome-scale metabolic model of Corynebacterium urealyticum: 10 reactions and 18 genes.
The model file names no subsystems; reactions are grouped by the subsystem or pathway that their identifiers have in BiGG, VMH, KEGG or MetaCyc, so a group may be only a fragment of its pathway.
The model names genes by KEGG entries, such as cur:cu1548. These are probably homologs, not this organism's own genes.

1. (S)-3-Hydroxyisobutyryl-CoA hydro-lyase, EC 4.2.1.17
   Methacrylyl-CoA + H2O <=> (S)-3-Hydroxyisobutyryl-CoA  (cytosol)
   Genes: cur:cu1548 or dex:HWD60_13890 or cua:CU7111_0549 or mjd:JDM601_4056 or cur:cu0178 or cua:CU7111_1534 or mcht:MCHIJ_42380

2. Unsaturated Acyl-Coa Hydratase, EC 4.2.1.17
   2-methyl-3-hydroxy-butyryl-CoA <=> Tiglyl-CoA + H2O  (cytosol)
   Genes: cur:cu1548 or dex:HWD60_13890 or cua:CU7111_0549 or mjd:JDM601_4056 or cur:cu0178 or cua:CU7111_1534 or mcht:MCHIJ_42380

3. 3-Hydroxy-2-methylpropanoate:NAD+ oxidoreductase, EC 1.1.1.31, 1.1.1.35
   (2R)-3-hydroxy-2-methylpropanoate + NAD <=> (2S)-2-methyl-3-oxopropanoate + NADH + H+  (cytosol)
   Genes: blut:EW640_11700 or cur:cu0178

4. (2S,3S)-3-hydroxy-2-methylbutanoyl-CoA:NAD+ oxidoreductase, EC 1.1.1.178, 1.1.1.35
   NAD + 2-methyl-3-hydroxy-butyryl-CoA <=> 2-Methylacetoacetyl-CoA + NADH + H+  (cytosol)
   Genes: cur:cu0178

5. Propionyl-Coa Carboxylase, EC 6.4.1.3
   ATP + Propionyl-CoA + H2CO3 => D-methylmalonyl-CoA + ADP + Phosphate + H+  (cytosol)
   Genes: cua:CU7111_0444 or cdv:CDVA01_2000 or cur:cu0446 or cur:cu1579

6. Isovaleryl-Coa Dehydrogenase, EC 1.3.8.4, 1.3.99.10, 1.3.99.3
   Isovaleryl-CoA + FAD <=> FADH2 + Dimethylacryloyl-CoA  (cytosol)
   Genes: gta:BCM27_19030 or cur:cu1753 or fre:Franean1_4497 or cur:cu1687 or rca:Rcas_1889

7. Enoyl-Coa Hydratase, 3-Hydroxyisovaleryl-Coa Forming, EC 4.2.1.17
   Dimethylacryloyl-CoA + H2O <=> 3-Hydroxyisovaleryl-CoA  (cytosol)
   Genes: cur:cu1548 or dex:HWD60_13890 or cua:CU7111_0549 or mjd:JDM601_4056 or cur:cu0178 or cua:CU7111_1534 or mcht:MCHIJ_42380

8. Valine Transaminase, EC 2.6.1.42, 2.6.1.6
   2-Oxoglutarate + L-Valine <=> L-Glutamate + 3-Methyl-2-oxobutanoate  (cytosol)
   Genes: cur:cu1244

9. Isoleucine Transaminase, EC 2.6.1.42
   L-Isoleucine + 2-Oxoglutarate <=> L-Glutamate + 3MOP  (cytosol)
   Genes: cur:cu1244

10. BRANCHED-CHAINAMINOTRANSFERLEU-RXN, EC 2.6.1.42, 2.6.1.6, 2.6.1.67
   L-Leucine + 2-Oxoglutarate <=> 4MOP + L-Glutamate  (cytosol)
   Genes: cur:cu1244

Subsystem: Valine, leucine and isoleucine degradation